One subsystem of KBase model GCF_000023925.1, a genome-scale metabolic model of Kytococcus sedentarius DSM 20547: 63 reactions and 44 genes.
The model file names no subsystems; reactions are grouped by the subsystem or pathway that their identifiers have in BiGG, VMH, KEGG or MetaCyc, so a group may be only a fragment of its pathway.

reaction | equation | compartment | EC | gene rule | PMID
ADNt2r | H+ [extracellular space] + Adenosine [extracellular space] <-> H+ [cytosol] + Adenosine [cytosol] | several | - | KSED_RS13465 | -
L-methionine R-oxide transport via ABC system | H2O [cytosol] + ATP [cytosol] + L-methionine R-oxide [extracellular space] -> ADP [cytosol] + Phosphate [cytosol] + H+ [cytosol] + L-methionine R-oxide [cytosol] | several | - | KSED_RS08310 and KSED_RS08320 and KSED_RS08315 | -
Lead (Pb+2) ABC transporter | H2O [cytosol] + ATP [cytosol] + Pb [cytosol] -> ADP [cytosol] + Phosphate [cytosol] + H+ [cytosol] + Pb [extracellular space] | several | - | KSED_RS05165 | -
oligopeptide-transporting ATPase | H2O [cytosol] + ATP [cytosol] + L-alanylglycine [extracellular space] -> ADP [cytosol] + Phosphate [cytosol] + H+ [cytosol] + L-alanylglycine [cytosol] | several | 3.6.3.23, 3.A.1.5.- | (KSED_RS06130 and KSED_RS12835 and KSED_RS06095 and KSED_RS09590) or (KSED_RS09585 and KSED_RS06135) or KSED_RS09570 or (KSED_RS06150 and KSED_RS06080) | -
deoxyuridine transport in via proton symport | H+ [extracellular space] + Deoxyuridine [extracellular space] <-> H+ [cytosol] + Deoxyuridine [cytosol] | several | - | KSED_RS13465 | -
Dipeptide transport via ABC system (ala-thr) | H2O [cytosol] + ATP [cytosol] + ala-L-Thr-L [extracellular space] -> ADP [cytosol] + Phosphate [cytosol] + H+ [cytosol] + ala-L-Thr-L [cytosol] | several | 3.A.1.5.- | (KSED_RS06095 and KSED_RS12835 and KSED_RS06130 and KSED_RS09590) or (KSED_RS09585 and KSED_RS06135) or KSED_RS09570 or (KSED_RS06150 and KSED_RS06080) | -
phosphate ABC transporter permease protein | PPi [cytosol] + H+ [cytosol] -> PPi [extracellular space] + H+ [extracellular space] | several | - | KSED_RS00140 | -
Dipeptide transport via ABC system (ala-glu) | H2O [cytosol] + ATP [cytosol] + ala-L-glu-L [extracellular space] -> ADP [cytosol] + Phosphate [cytosol] + H+ [cytosol] + ala-L-glu-L [cytosol] | several | 3.A.1.5.- | (KSED_RS09590 and KSED_RS12835 and KSED_RS06095 and KSED_RS06130) or (KSED_RS09585 and KSED_RS06135) or KSED_RS09570 or (KSED_RS06150 and KSED_RS06080) | -
salicin transport via PEP:Pyr PTS | Phosphoenolpyruvate [cytosol] + Salicin [extracellular space] <-> Pyruvate [cytosol] + Salicin-6P [cytosol] | several | - | KSED_RS08260 | -
INSt2r | H+ [extracellular space] + Inosine [extracellular space] <-> H+ [cytosol] + Inosine [cytosol] | several | - | KSED_RS13465 | -
Transport of cytidine, extracellular | H+ [extracellular space] + Cytidine [extracellular space] <-> H+ [cytosol] + Cytidine [cytosol] | several | - | KSED_RS13465 | -
Transport of thymidine, extracellular | H+ [extracellular space] + Thymidine [extracellular space] <-> H+ [cytosol] + Thymidine [cytosol] | several | - | KSED_RS13465 | -
Branched chain amino acid:H+ symporter (Leucine) | H+ [extracellular space] + L-Leucine [extracellular space] <-> H+ [cytosol] + L-Leucine [cytosol] | several | - | KSED_RS07145 | -
oligopeptide-transporting ATPase | H2O [cytosol] + ATP [cytosol] + Cys-Gly [extracellular space] -> ADP [cytosol] + Phosphate [cytosol] + H+ [cytosol] + Cys-Gly [cytosol] | several | 3.6.3.23, 3.A.1.5.- | (KSED_RS09590 and KSED_RS12835 and KSED_RS06095 and KSED_RS06130) or (KSED_RS09585 and KSED_RS06135) or KSED_RS09570 or (KSED_RS06150 and KSED_RS06080) | -
transport of (r)-3-hydroxybutanoate [extraorganism-cytosol](passive) | (R)-3-Hydroxybutanoate [extracellular space] <-> (R)-3-Hydroxybutanoate [cytosol] | several | - | KSED_RS11000 and KSED_RS04975 | -
oligopeptide-transporting ATPase | H2O [cytosol] + ATP [cytosol] + Gly-Met [extracellular space] -> ADP [cytosol] + Phosphate [cytosol] + H+ [cytosol] + Gly-Met [cytosol] | several | 3.6.3.23, 3.A.1.5.- | (KSED_RS09590 and KSED_RS12835 and KSED_RS06095 and KSED_RS06130) or (KSED_RS09585 and KSED_RS06135) or KSED_RS09570 or (KSED_RS06150 and KSED_RS06080) | -
cytochrome oxidase bo3 (ubiquinol-8: 2.5 protons) | 0.5 O2 [cytosol] + 2.5 H+ [cytosol] + Ubiquinol-8 [cytosol] -> H2O [cytosol] + 2.5 H+ [extracellular space] + Ubiquinone-8 [cytosol] | several | - | (KSED_RS00910 and KSED_RS00905) or KSED_RS11415 or (KSED_RS07935 and KSED_RS07930) or KSED_RS00900 | -
Transport of deoxyadenosine, extracellular | H+ [extracellular space] + Deoxyadenosine [extracellular space] <-> H+ [cytosol] + Deoxyadenosine [cytosol] | several | - | KSED_RS13465 | -
oligopeptide-transporting ATPase | H2O [cytosol] + ATP [cytosol] + ala-L-asp-L [extracellular space] -> ADP [cytosol] + Phosphate [cytosol] + H+ [cytosol] + ala-L-asp-L [cytosol] | several | 3.6.3.23, 3.A.1.5.- | (KSED_RS06130 and KSED_RS12835 and KSED_RS06095 and KSED_RS09590) or (KSED_RS09585 and KSED_RS06135) or KSED_RS09570 or (KSED_RS06150 and KSED_RS06080) | -
Transport of deoxycytidine, extracellular | H+ [extracellular space] + Deoxycytidine [extracellular space] <-> H+ [cytosol] + Deoxycytidine [cytosol] | several | - | KSED_RS13465 | -
Branched chain amino acid:H+ symporter (Isoleucine) | H+ [extracellular space] + L-Isoleucine [extracellular space] <-> H+ [cytosol] + L-Isoleucine [cytosol] | several | - | KSED_RS07145 | -
Gly-Phe ABC transporters | H2O [cytosol] + ATP [cytosol] + Gly-Phe [extracellular space] -> ADP [cytosol] + Phosphate [cytosol] + H+ [cytosol] + Gly-Phe [cytosol] | several | 3.A.1.5.- | (KSED_RS06095 and KSED_RS12835 and KSED_RS06130 and KSED_RS09590) or (KSED_RS09585 and KSED_RS06135) or KSED_RS09570 or (KSED_RS06150 and KSED_RS06080) | -
SERt2 | L-Serine [extracellular space] + H+ [extracellular space] <-> L-Serine [cytosol] + H+ [cytosol] | several | 2.A.42.-.- | KSED_RS09560 | -
Gly-Cys ABC transporters | H2O [cytosol] + ATP [cytosol] + Gly-Cys [extracellular space] -> ADP [cytosol] + Phosphate [cytosol] + H+ [cytosol] + Gly-Cys [cytosol] | several | 3.A.1.5.- | (KSED_RS06130 and KSED_RS12835 and KSED_RS06095 and KSED_RS09590) or (KSED_RS09585 and KSED_RS06135) or KSED_RS09570 or (KSED_RS06150 and KSED_RS06080) | -
deoxyguanosine transport in via proton symport | H+ [extracellular space] + Deoxyguanosine [extracellular space] <-> H+ [cytosol] + Deoxyguanosine [cytosol] | several | - | KSED_RS13465 | -
oligopeptide-transporting ATPase | H2O [cytosol] + ATP [cytosol] + Gly-Gln [extracellular space] -> ADP [cytosol] + Phosphate [cytosol] + H+ [cytosol] + Gly-Gln [cytosol] | several | 3.6.3.23, 3.A.1.5.- | (KSED_RS06130 and KSED_RS12835 and KSED_RS06095 and KSED_RS09590) or (KSED_RS09585 and KSED_RS06135) or KSED_RS09570 or (KSED_RS06150 and KSED_RS06080) | -
allantoin transport in via proton symport | H+ [extracellular space] + Allantoin [extracellular space] <-> H+ [cytosol] + Allantoin [cytosol] | several | - | KSED_RS03330 and KSED_RS11210 | -
deoxyinosine transport in via proton symport | H+ [extracellular space] + Deoxyinosine [extracellular space] <-> H+ [cytosol] + Deoxyinosine [cytosol] | several | - | KSED_RS13465 | -
cytosine transport in via proton symport | H+ [extracellular space] + Cytosine [extracellular space] <-> H+ [cytosol] + Cytosine [cytosol] | several | - | KSED_RS03330 and KSED_RS11210 | -
glycine reversible transport via sodium symport | Glycine [extracellular space] + Na+ [extracellular space] <-> Glycine [cytosol] + Na+ [cytosol] | several | - | KSED_RS02110 and KSED_RS04450 | -
Thiamine transporter | H+ [extracellular space] + Thiamin [extracellular space] <-> H+ [cytosol] + Thiamin [cytosol] | several | - | KSED_RS03330 and KSED_RS11210 | -
Inorganic phosphate transporter | Phosphate [cytosol] + H+ [cytosol] -> Phosphate [extracellular space] + H+ [extracellular space] | several | 2.A.20.-.- | KSED_RS00140 | -
ZN2t4 | Zn2+ [cytosol] + H+ [extracellular space] + K+ [extracellular space] <-> Zn2+ [extracellular space] + H+ [cytosol] + K+ [cytosol] | several | - | KSED_RS02350 and KSED_RS12650 and KSED_RS09725 | -
Gly-Try ABC transporters | H2O [cytosol] + ATP [cytosol] + Gly-Tyr [extracellular space] -> ADP [cytosol] + Phosphate [cytosol] + H+ [cytosol] + Gly-Tyr [cytosol] | several | 3.A.1.5.- | (KSED_RS06095 and KSED_RS12835 and KSED_RS06130 and KSED_RS09590) or (KSED_RS09585 and KSED_RS06135) or KSED_RS09570 or (KSED_RS06150 and KSED_RS06080) | -
cobalt transport in/out via permease (no H+) | Co2+ [cytosol] <-> Co2+ [extracellular space] | several | - | KSED_RS06780 | -
L-methionine S-oxide transport via ABC system | H2O [cytosol] + ATP [cytosol] + L-Methionine S-oxide [extracellular space] -> ADP [cytosol] + Phosphate [cytosol] + H+ [cytosol] + L-Methionine S-oxide [cytosol] | several | - | KSED_RS08310 and KSED_RS08320 and KSED_RS08315 | -
oligopeptide-transporting ATPase | H2O [cytosol] + ATP [cytosol] + Ala-Leu [extracellular space] -> ADP [cytosol] + Phosphate [cytosol] + H+ [cytosol] + Ala-Leu [cytosol] | several | 3.6.3.23, 3.A.1.5.- | (KSED_RS06095 and KSED_RS12835 and KSED_RS06130 and KSED_RS09590) or (KSED_RS09585 and KSED_RS06135) or KSED_RS09570 or (KSED_RS06150 and KSED_RS06080) | -
cadminum transport out via antiport | H+ [extracellular space] + K+ [extracellular space] + Cd2+ [cytosol] <-> H+ [cytosol] + K+ [cytosol] + Cd2+ [extracellular space] | several | - | KSED_RS02350 and KSED_RS12650 and KSED_RS09725 | -
glucose/mannose:H+ permease | D-Glucose [extracellular space] + H+ [cytosol] + D-Mannose [cytosol] <-> D-Glucose [cytosol] + H+ [extracellular space] + D-Mannose [extracellular space] | several | - | KSED_RS00305 | -
oligopeptide-transporting ATPase | H2O [cytosol] + ATP [cytosol] + gly-asp-L [extracellular space] -> ADP [cytosol] + Phosphate [cytosol] + H+ [cytosol] + gly-asp-L [cytosol] | several | 3.6.3.23 | (KSED_RS06130 and KSED_RS12835 and KSED_RS06095 and KSED_RS09590) or (KSED_RS09585 and KSED_RS06135) or KSED_RS09570 or (KSED_RS06150 and KSED_RS06080) | -
Hypoxanthine ion-coupled transport | H+ [extracellular space] + HYXN [extracellular space] <-> H+ [cytosol] + HYXN [cytosol] | several | - | KSED_RS11780 | -
Dipeptide transport via ABC system (gly-pro-L) | H2O [cytosol] + ATP [cytosol] + gly-pro-L [extracellular space] -> ADP [cytosol] + Phosphate [cytosol] + H+ [cytosol] + gly-pro-L [cytosol] | several | 3.A.1.5.- | (KSED_RS06130 and KSED_RS12835 and KSED_RS06095 and KSED_RS09590) or (KSED_RS09585 and KSED_RS06135) or KSED_RS09570 or (KSED_RS06150 and KSED_RS06080) | -
sulfate transport in via proton symport | Sulfate [extracellular space] + H+ [extracellular space] <-> Sulfate [cytosol] + H+ [cytosol] | several | 2.A.53.-.- | KSED_RS02415 | -
cytochrome-c oxidase (H+/e- = 2) | 0.5 O2 [cytosol] + 6 H+ [cytosol] + 2 Cytochrome c2+ [cytosol] <-> H2O [cytosol] + 4 H+ [extracellular space] + 2 Cytochrome c3+ [cytosol] | several | 1.9.3.1 | KSED_RS07955 and KSED_RS07920 | -
Gly-Leu ABC transporters | H2O [cytosol] + ATP [cytosol] + Gly-Leu [extracellular space] -> ADP [cytosol] + Phosphate [cytosol] + H+ [cytosol] + Gly-Leu [cytosol] | several | 3.A.1.5.- | (KSED_RS09590 and KSED_RS12835 and KSED_RS06095 and KSED_RS06130) or (KSED_RS09585 and KSED_RS06135) or KSED_RS09570 or (KSED_RS06150 and KSED_RS06080) | -
Biotin ABC transporter | H2O [cytosol] + ATP [cytosol] + BIOT [extracellular space] -> ADP [cytosol] + Phosphate [cytosol] + H+ [cytosol] + BIOT [cytosol] | several | - | KSED_RS00840 | -
O2 transport via diffusion | O2 [extracellular space] <-> O2 [cytosol] | several | - | - | -
choline transport via proton symport | H+ [extracellular space] + Choline [extracellular space] <-> H+ [cytosol] + Choline [cytosol] | several | - | KSED_RS06350 and KSED_RS01945 and KSED_RS00420 | -
Dipeptide transport via ABC system (gly-glu) | H2O [cytosol] + ATP [cytosol] + gly-glu-L [extracellular space] -> ADP [cytosol] + Phosphate [cytosol] + H+ [cytosol] + gly-glu-L [cytosol] | several | - | (KSED_RS09590 and KSED_RS12835 and KSED_RS06095 and KSED_RS06130) or (KSED_RS09585 and KSED_RS06135) or KSED_RS09570 or (KSED_RS06150 and KSED_RS06080) | -
L-valine transport in via proton symport | H+ [extracellular space] + L-Valine [extracellular space] <-> H+ [cytosol] + L-Valine [cytosol] | several | - | KSED_RS07145 | -
oligopeptide-transporting ATPase | H2O [cytosol] + ATP [cytosol] + Ala-Gln [extracellular space] -> ADP [cytosol] + Phosphate [cytosol] + H+ [cytosol] + Ala-Gln [cytosol] | several | 3.6.3.23, 3.A.1.5.- | (KSED_RS09590 and KSED_RS12835 and KSED_RS06095 and KSED_RS06130) or (KSED_RS09585 and KSED_RS06135) or KSED_RS09570 or (KSED_RS06150 and KSED_RS06080) | -
Uracil permease | H+ [extracellular space] + Uracil [extracellular space] <-> H+ [cytosol] + Uracil [cytosol] | several | 2.A.40.-.- | (KSED_RS03330 and KSED_RS11210) or KSED_RS08910 | -
Dipeptide transport via ABC system (met-ala) | H2O [cytosol] + ATP [cytosol] + met-L-ala-L [extracellular space] -> ADP [cytosol] + Phosphate [cytosol] + H+ [cytosol] + met-L-ala-L [cytosol] | several | 3.A.1.5.- | (KSED_RS06130 and KSED_RS12835 and KSED_RS06095 and KSED_RS09590) or (KSED_RS09585 and KSED_RS06135) or KSED_RS09570 or (KSED_RS06150 and KSED_RS06080) | -
Dipeptide transport via ABC system (gly-asn) | H2O [cytosol] + ATP [cytosol] + gly-asn-L [extracellular space] -> ADP [cytosol] + Phosphate [cytosol] + H+ [cytosol] + gly-asn-L [cytosol] | several | 3.A.1.5.- | (KSED_RS09590 and KSED_RS12835 and KSED_RS06095 and KSED_RS06130) or (KSED_RS09585 and KSED_RS06135) or KSED_RS09570 or (KSED_RS06150 and KSED_RS06080) | -
oligopeptide-transporting ATPase | H2O [cytosol] + ATP [cytosol] + Ala-His [extracellular space] -> ADP [cytosol] + Phosphate [cytosol] + H+ [cytosol] + Ala-His [cytosol] | several | 3.6.3.23, 3.A.1.5.- | (KSED_RS06130 and KSED_RS12835 and KSED_RS06095 and KSED_RS09590) or (KSED_RS09585 and KSED_RS06135) or KSED_RS09570 or (KSED_RS06150 and KSED_RS06080) | -
CO2 transporter via diffusion | CO2 [extracellular space] <-> CO2 [cytosol] | several | - | - | -
chlorideion transport out via diffusion | Cl- [extracellular space] -> Cl- [cytosol] | several | - | - | -
Ammonia transport via diffusion | NH3 [extracellular space] -> NH3 [cytosol] | several | - | - | -
transport of 4-hydroxybenzyl alcohol [extraorganism-cytosol](passive) | 4-Hydroxy-benzylalcohol [cytosol] -> 4-Hydroxy-benzylalcohol [extracellular space] | several | - | - | -
Copper transport via ABC system | H2O [cytosol] + ATP [cytosol] + Cu2+ [extracellular space] -> ADP [cytosol] + Phosphate [cytosol] + Cu2+ [cytosol] + H+ [cytosol] | several | - | KSED_RS05165 | -
Copper-transporting ATPase | H2O [cytosol] + ATP [cytosol] + Cu2+ [cytosol] -> ADP [cytosol] + Phosphate [cytosol] + Cu2+ [extracellular space] + H+ [cytosol] | several | 3.6.3.-, 3.6.3.4, 3.A.3.-.- | KSED_RS05165 | -
Mg2+-importing ATPase | H2O [cytosol] + ATP [cytosol] + Mg [extracellular space] -> ADP [cytosol] + Phosphate [cytosol] + H+ [cytosol] + Mg [cytosol] | several | 3.6.3.2, 7.2.2.m | - | -
magnesium transport in/out via permease (no H+) | Mg [cytosol] <-> Mg [extracellular space] | several | 1.A.35.-.- | KSED_RS06780 | -

Subsystem: Transport